AGORA2 Escherichia coli SE11: Cholesterol metabolism
Organism: Escherichia coli SE11
4 reactions and 3 genes.

- Dimethylallyl diphosphate + Isopentenyl diphosphate => Geranyl diphosphate + Diphosphate in the cytosol. Dimethylallyltranstransferase (EC 2.5.1.1), encoded by 6666666.59080.peg.578 and (6666666.59080.peg.3692 or 6666666.59080.peg.578) and 6666666.59080.peg.578 and 6666666.59080.peg.578.
- Geranyl diphosphate + Isopentenyl diphosphate => Farnesyl diphosphate + Diphosphate in the cytosol. Geranyltranstransferase (EC 2.5.1.10), encoded by 6666666.59080.peg.578 and (6666666.59080.peg.3692 or 6666666.59080.peg.578) and 6666666.59080.peg.578 and 6666666.59080.peg.578.
- Farnesyl diphosphate + Isopentenyl diphosphate => 2-trans,6-trans,10-trans-geranylgeranyl diphosphate(3-) + Diphosphate in the cytosol. Farnesyltranstransferase (EC 2.5.1.29), encoded by (6666666.59080.peg.3692 or 6666666.59080.peg.578) or 6666666.59080.peg.578.
- Farnesyl diphosphate + Isopentenyl diphosphate => Diphosphate + trans,trans,cis-Geranylgeranyl diphosphate in the cytosol. Farnesyltranstransferase (Trans, Trans, Cis-Geranylgeranyl Diphosphate-Generating) (EC 2.5.1.-), encoded by 6666666.59080.peg.300.